GapfilledCSC031 (pnnl-predictive-phenomics/concerto): Fatty Acid Degradation
Organism: an organism or community that the file does not name
4 reactions and 3 genes.
The model file names no subsystems; reactions are grouped by the subsystem or pathway that their identifiers have in BiGG, VMH, KEGG or MetaCyc, so a group may be only a fragment of its pathway.

1. Fatty acid  CoA ligase  tetradecanoate (FACOAL140)
   ATP + CoA + Tetradecanoate (n-C14:0) -> AMP + Diphosphate + Tetradecanoyl-CoA (n-C14:0CoA)  (cytosol)
   Genes: LFNDFJ_16410

2. Fatty acid  CoA ligase  octadecanoate (FACOAL180_2), EC 6.2.1.3
   ATP + CoA + Octadecanoate (n-C18:0) <-> AMP + Diphosphate + Stearyl CoA n C180CoA  (cytosol)
   Genes: LFNDFJ_16410

3. 3 hydroxyacyl CoA dehydratase  3 hydroxybutanoyl CoA (HBCE)
   (S)-3-Hydroxybutanoyl-CoA <-> (R)-3-Hydroxybutyryl-CoA  (cytosol)
   Genes: LFNDFJ_03370

4. HBCH
   (S)-3-Hydroxybutanoyl-CoA + 4 H+ -> Crotonyl-CoA + H2O  (cytosol)
   Genes: LFNDFJ_07455

Genes: LFNDFJ_16410, LFNDFJ_03370, LFNDFJ_07455